One subsystem of 525362.39 (emmamglass/ProbioticsAndWomensHealth), a genome-scale metabolic model of Ligilactobacillus ruminis ATCC 25644: 7 reactions and 5 genes.
The model file names no subsystems; reactions are grouped by the subsystem or pathway that their identifiers have in BiGG, VMH, KEGG or MetaCyc, so a group may be only a fragment of its pathway.
Gene identifiers with a prefix, such as lrm:LRC_05960, appear to be sequence matches in KEGG and can belong to other species.

1. Isocitrate Dehydrogenase (Nadp+), EC 1.1.1.42
   NADP + Isocitrate -> NADPH + CO2 + 2-Oxoglutarate  (cytosol)
   Genes: lrm:LRC_05960

2. (5-Glutamyl)-peptide:amino-acid 5-glutamyltransferase, EC 2.3.2.2
   R-S-Glutathione + H2O <-> R-S-Cysteinylglycine + L-Glutamate  (cytosol)
   Genes: roo:G5S37_31785

3. Gamma-Glutamylcysteine Synthetase, EC 6.3.2.2
   ATP + L-Glutamate + L-Cysteine -> gamma-Glutamylcysteine + ADP + Phosphate + H+  (cytosol)
   Genes: lrm:LRC_13280

4. Glutathione Gamma-Glutamylaminopeptidase, EC 2.3.2.2, 3.4.19.13
   H2O + GSH <-> L-Glutamate + Cys-Gly  (cytosol)
   Genes: roo:G5S37_31785

5. L-cysteinylglycine dipeptidase, EC 3.4.11.1, 3.4.11.2, 3.4.11.23
   Cys-Gly + H2O <-> Glycine + L-Cysteine  (cytosol)
   Genes: lre:Lreu_1291 or lrm:LRC_11250

6. Cytosol Aminopeptidase, EC 3.4.11.1, 3.4.11.2, 3.4.11.23
   R-S-Cysteinylglycine + H2O <-> Glycine + R-S-Alanine  (cytosol)
   Genes: lre:Lreu_1291 or lrm:LRC_11250

7. Glutathione:L-Amino-Acid 5-Glutamyltransferase, EC 2.3.2.2
   GSH + L-Amino acid <-> (5-L-Glutamyl)-L-amino acid + Cys-Gly  (cytosol)
   Genes: roo:G5S37_31785

Subsystem: Glutathione metabolism